One subsystem of Lactobacillus plantarum strain RI-147 (Tjmoutinho/Lactobacillus), a genome-scale metabolic model of Lactiplantibacillus plantarum: 14 reactions and 19 genes.
The model file names no subsystems; reactions are grouped by the subsystem or pathway that their identifiers have in BiGG, VMH, KEGG or MetaCyc, so a group may be only a fragment of its pathway.

1. Succinate-semialdehyde:NADP+ oxidoreductase, EC 1.2.1.16, 1.2.1.79
   H2O + NADP + 4-Oxobutanoate => NADPH + Succinate + 2 H+  (cytosol)
   Genes: 1590_._379_._peg_._586

2. N-Acetyl-L-aspartate amidohydrolase, EC 3.5.1.15
   H2O + N-Acetyl-L-aspartate <=> Acetate + L-Aspartate  (cytosol)
   Genes: 1590_._379_._peg_._2434

3. L-aspartate:L-glutamine amido-ligase (AMP-forming), EC 6.3.5.4
   H2O + ATP + L-Aspartate + L-Glutamine => PPi + AMP + L-Glutamate + 2 H+ + L-Asparagine  (cytosol)
   Genes: 1590_._379_._peg_._137

4. L-Glutamate:ammonia ligase (ADP-forming), EC 6.3.1.2
   ATP + NH3 + L-Glutamate => ADP + Phosphate + L-Glutamine + H+  (cytosol)
   Genes: 1590_._379_._peg_._2990

5. L-Glutamate:NADP+ oxidoreductase (deaminating), EC 1.4.1.3, 1.4.1.4
   H2O + NADP + L-Glutamate <=> NADPH + NH3 + 2-Oxoglutarate + H+  (cytosol)
   Genes: 1590_._379_._peg_._1838

6. L-Aspartate:2-oxoglutarate aminotransferase, EC 2.6.1.1
   2-Oxoglutarate + L-Aspartate <=> L-Glutamate + Oxaloacetate  (cytosol)
   Genes: 1590_._379_._peg_._1292 or 1590_._379_._peg_._1654 or 1590_._379_._peg_._1655 or 1590_._379_._peg_._2692 or 1590_._379_._peg_._2694 or 1590_._379_._peg_._2818 or 1590_._379_._peg_._2914

7. L-glutamate 1-carboxy-lyase (4-aminobutanoate-forming), EC 4.1.1.15
   L-Glutamate + H+ => CO2 + GABA  (cytosol)
   Genes: 1590_._379_._peg_._507

8. L-Asparagine amidohydrolase, EC 3.5.1.1, 3.5.1.38
   H2O + L-Asparagine => NH3 + L-Aspartate  (cytosol)
   Genes: 1590_._379_._peg_._1700

9. L-Aspartate:ammonia ligase (AMP-forming), EC 6.3.1.1, 6.3.5.4
   ATP + NH3 + L-Aspartate => PPi + AMP + 2 H+ + L-Asparagine  (cytosol)
   Genes: 1590_._379_._peg_._157

10. L-Citrulline:L-aspartate ligase (AMP-forming), EC 6.3.4.5
   ATP + L-Aspartate + Citrulline <=> PPi + AMP + 2 H+ + L-Argininosuccinate  (cytosol)
   Genes: 1590_._379_._peg_._2317

11. 2-(Nomega-L-arginino)succinate arginine-lyase (fumarate-forming), EC 4.3.2.1
   L-Argininosuccinate <=> L-Arginine + Fumarate  (cytosol)
   Genes: 1590_._379_._peg_._2318

12. L-Aspartate ammonia-lyase, EC 3.5.1.38, 4.3.1.1
   L-Aspartate <=> NH3 + Fumarate  (cytosol)
   Genes: 1590_._379_._peg_._361

13. Succinate-semialdehyde:NAD+ oxidoreductase, EC 1.2.1.16, 1.2.1.24
   H2O + NAD + 4-Oxobutanoate => NADH + Succinate + 2 H+  (cytosol)
   Genes: 1590_._379_._peg_._586

14. Carbon-dioxide:ammonia ligase (ADP-forming,carbamate-phosphorylating), EC 6.3.4.16, 6.3.4.16-
   H2O + 2 ATP + CO2 + NH3 <=> 2 ADP + Phosphate + 3 H+ + Carbamoylphosphate  (cytosol)
   Genes: 1590_._379_._peg_._1448

Subsystem: Alanine, aspartate and glutamate metabolism